Escherichia coli str. K-12 substr. MG1655 merged with RP_model_1_1 (brsynth/rptools), a genome-scale metabolic model of Escherichia coli K-12: subsystems with one or two reactions (part 4 of 4)
The model file names no subsystems; reactions are grouped by the subsystem or pathway that their identifiers have in BiGG, VMH, KEGG or MetaCyc, so a group may be only a fragment of its pathway.

seed:Quinate degradation/Quinate to Protocatechuate
1. RA273BC1A, EC 4.2.1.10
   3-dehydroquinate -> H2O + 3-dehydroshikimate  (cytoplasm)
   Genes: AROD_ECOLI
2. RC9D3A194, EC 1.1.1.25, 1.1.1.282
   H(+) + NADPH + 3-dehydroshikimate <-> NADP(+) + shikimate  (cytoplasm)
   Genes: AROE_ECOLI or YDIB_ECOLI

metacyc:N-acetylglucosamine degradation I
1. RA2C43FB6, EC 3.5.1.25
   H2O + N-acetyl-D-glucosamine 6-phosphate -> acetate + D-glucosamine 6-phosphate  (cytoplasm)
   Genes: NAGA_ECOLI

metacyc:pyruvate fermentation to acetate V
1. RA3DDFF9E, EC 6.2.1.5
   CoA + succinate + ATP <-> ADP + phosphate + succinyl-CoA  (cytoplasm)
   Genes: SUCC_ECOLI and SUCD_ECOLI
2. RE3ABD960, EC 1.2.1.51, 1.2.4.1, 1.8.1.4, 2.3.1.12
   CoA + pyruvate + NAD(+) -> NADH + CO2 + acetyl-CoA  (cytoplasm)
   Genes: DLDH_ECOLI and ODP1_ECOLI and ODP2_ECOLI

metacyc:pyruvate fermentation to acetate VI
1. RA3DDFF9E, EC 6.2.1.5
   CoA + succinate + ATP <-> ADP + phosphate + succinyl-CoA  (cytoplasm)
   Genes: SUCC_ECOLI and SUCD_ECOLI

Energy Metabolism
1. RA4A50571
   2 H(+) [cytoplasm] + H2 [cytoplasm] + menaquinone-8 [cytoplasm] -> 2 H(+) [periplasmic space] + menaquinol-8 [cytoplasm]
   Genes: (CYBH_ECOLI and MBHL_ECOLI and MBHS_ECOLI) or (MBHM_ECOLI and MBHT_ECOLI)

metacyc:siroheme biosynthesis
1. RC5502FE5, EC 1.3.1.76
   precorrin-2 + NAD(+) -> 2 H(+) + NADH + sirohydrochlorin  (cytoplasm)
   Genes: CYSG_ECOLI
2. RA52020E4, EC 4.99.1.4
   Fe(2+) + sirohydrochlorin -> 2 H(+) + siroheme  (cytoplasm)
   Genes: CYSG_ECOLI

Transport, Golgi Apparatus
1. RA5D7289A
   UDP-D-galactose [periplasmic space] <-> UDP-D-galactose [extracellular region]
   Genes: OMPC_ECOLI or OMPF_ECOLI or OMPN_ECOLI or PHOE_ECOLI
2. RF6E2B62D
   H(+) [periplasmic space] + K(+) [cytoplasm] -> H(+) [cytoplasm] + K(+) [periplasmic space]
   Genes: CHAA_ECOLI or KEFB_ECOLI or KEFC_ECOLI or MDFA_ECOLI

One carbon pool by folate
1. RA6E23FBB, EC 2.1.2.2
   H(+) + N(2)-formyl-N(1)-(5-phospho-D-ribosyl)glycinamide(2-) + (6S)-5,6,7,8-tetrahydrofolate <-> (6S)-10-formyltetrahydrofolate + N(1)-(5-phospho-D-ribosyl)glycinamide(1-)  (cytoplasm)
   Genes: PUR3_ECOLI

metacyc:APYRASE-RXN
1. RA70C4A2F_1, EC 3.6.1.15, 3.6.1.3, 3.6.1.5, 3.6.1.8, 3.6.3.1, 3.6.3.10, 3.6.3.11, 3.6.3.12, 3.6.3.14, 3.6.3.15, 3.6.3.16, 3.6.3.17, 3.6.3.18, 3.6.3.19, 3.6.3.2, 3.6.3.20, 3.6.3.21, 3.6.3.22, 3.6.3.23, 3.6.3.24, 3.6.3.25, 3.6.3.26, 3.6.3.27, 3.6.3.28, 3.6.3.29, 3.6.3.3, 3.6.3.30, 3.6.3.31, 3.6.3.32, 3.6.3.33, 3.6.3.34, 3.6.3.35, 3.6.3.36, 3.6.3.37, 3.6.3.38, 3.6.3.39, 3.6.3.4, 3.6.3.40, 3.6.3.41, 3.6.3.42, 3.6.3.43, 3.6.3.44, 3.6.3.46, 3.6.3.47, 3.6.3.48, 3.6.3.49, 3.6.3.5, 3.6.3.50, 3.6.3.51, 3.6.3.52, 3.6.3.53, 3.6.3.54, 3.6.3.6, 3.6.3.7, 3.6.3.8, 3.6.3.9, 3.6.4.1, 3.6.4.10, 3.6.4.11, 3.6.4.12, 3.6.4.13, 3.6.4.2, 3.6.4.3, 3.6.4.4, 3.6.4.5, 3.6.4.6, 3.6.4.7, 3.6.4.8, 3.6.4.9
   H2O + ATP -> H(+) + ADP + phosphate  (cytoplasm)
   Genes: HSCC_ECOLI or RSGA_ECOLI
2. RA70C4A2F_2, EC 3.6.1.15, 3.6.1.3, 3.6.1.5, 3.6.1.8, 3.6.3.1, 3.6.3.10, 3.6.3.11, 3.6.3.12, 3.6.3.14, 3.6.3.15, 3.6.3.16, 3.6.3.17, 3.6.3.18, 3.6.3.19, 3.6.3.2, 3.6.3.20, 3.6.3.21, 3.6.3.22, 3.6.3.23, 3.6.3.24, 3.6.3.25, 3.6.3.26, 3.6.3.27, 3.6.3.28, 3.6.3.29, 3.6.3.3, 3.6.3.30, 3.6.3.31, 3.6.3.32, 3.6.3.33, 3.6.3.34, 3.6.3.35, 3.6.3.36, 3.6.3.37, 3.6.3.38, 3.6.3.39, 3.6.3.4, 3.6.3.40, 3.6.3.41, 3.6.3.42, 3.6.3.43, 3.6.3.44, 3.6.3.46, 3.6.3.47, 3.6.3.48, 3.6.3.49, 3.6.3.5, 3.6.3.50, 3.6.3.51, 3.6.3.52, 3.6.3.53, 3.6.3.54, 3.6.3.6, 3.6.3.7, 3.6.3.8, 3.6.3.9, 3.6.4.1, 3.6.4.10, 3.6.4.11, 3.6.4.12, 3.6.4.13, 3.6.4.2, 3.6.4.3, 3.6.4.4, 3.6.4.5, 3.6.4.6, 3.6.4.7, 3.6.4.8, 3.6.4.9
   H2O + ATP -> H(+) + ADP + phosphate  (cytoplasm)

metacyc:putrescine biosynthesis III
1. RA760988D, EC 4.1.1.17
   H(+) + L-ornithine -> putrescine + CO2  (cytoplasm)
   Genes: DCOR_ECOLI or DCOS_ECOLI

metacyc:superpathway of ornithine degradation
1. RA760988D, EC 4.1.1.17
   H(+) + L-ornithine -> putrescine + CO2  (cytoplasm)
   Genes: DCOR_ECOLI or DCOS_ECOLI

metacyc:CMP-3-deoxy-D-manno-octulosonate biosynthesis
1. RA9375844, EC 5.3.1.13
   D-arabinose 5-phosphate <-> D-ribulose 5-phosphate  (cytoplasm)
   Genes: GUTQ_ECOLI or KDSD_ECOLI

metacyc:CMP-8-amino-3,8-dideoxy-D-manno-octulosonate biosynthesis
1. RA9375844, EC 5.3.1.13
   D-arabinose 5-phosphate <-> D-ribulose 5-phosphate  (cytoplasm)
   Genes: GUTQ_ECOLI or KDSD_ECOLI

metacyc:L-glutamate biosynthesis III
1. RA9996BE5, EC 1.4.1.13, 1.4.1.3, 1.4.1.4
   H(+) + NH4(+) + 2-oxoglutarate + NADPH <-> H2O + NADP(+) + L-glutamate  (cytoplasm)
   Genes: DHE4_ECOLI

metacyc:L-methionine salvage from L-homocysteine
1. RAA5AED5C, EC 2.1.1.10
   S-methyl-L-methionine + L-homocysteine -> H(+) + 2 L-methionine  (cytoplasm)
   Genes: MMUM_ECOLI

metacyc:S-methyl-L-methionine cycle
1. RAA5AED5C, EC 2.1.1.10
   S-methyl-L-methionine + L-homocysteine -> H(+) + 2 L-methionine  (cytoplasm)
   Genes: MMUM_ECOLI

metacyc:L-glutamate degradation IX (via 4-aminobutanoate)
1. RAC97DA3F, EC 4.1.1.15
   H(+) + L-glutamate -> CO2 + 4-aminobutanoate  (cytoplasm)
   Genes: DCEA_ECOLI or DCEB_ECOLI

metacyc:L-threonine degradation II
1. RCBAE738C, EC 1.1.1.103
   L-threonine + NAD(+) -> H(+) + NADH + (2S)-2-amino-3-oxobutanoate  (cytoplasm)
   Genes: TDH_ECOLI
2. RACB5E6D6, EC 2.3.1.29, 2.3.1.37
   (2S)-2-amino-3-oxobutanoate + CoA <-> acetyl-CoA + glycine  (cytoplasm)
   Genes: KBL_ECOLI

metacyc:glycerol degradation V
1. RF8D2DD68, EC 1.1.1.6
   NAD(+) + glycerol -> H(+) + NADH + dihydroxyacetone  (cytoplasm)
   Genes: GLDA_ECOLI
2. RADE9E8C8, EC 2.7.1.121
   dihydroxyacetone + phosphoenolpyruvate -> pyruvate + dihydroxyacetone phosphate  (cytoplasm)
   Genes: DHAK_ECOLI and DHAL_ECOLI and DHAM_ECOLI and PT1_ECOLI and PTHP_ECOLI

seed:Dihydroxyacetone kinases
1. RADE9E8C8, EC 2.7.1.121
   dihydroxyacetone + phosphoenolpyruvate -> pyruvate + dihydroxyacetone phosphate  (cytoplasm)
   Genes: DHAK_ECOLI and DHAL_ECOLI and DHAM_ECOLI and PT1_ECOLI and PTHP_ECOLI

seed:Dihydroxyacetone kinases/Glycerone to GlyceroneP
1. RADE9E8C8, EC 2.7.1.121
   dihydroxyacetone + phosphoenolpyruvate -> pyruvate + dihydroxyacetone phosphate  (cytoplasm)
   Genes: DHAK_ECOLI and DHAL_ECOLI and DHAM_ECOLI and PT1_ECOLI and PTHP_ECOLI

seed:Methylcitrate cycle
1. RAEAEDD5B, EC 2.3.3.5, 4.1.3.31
   H2O + oxaloacetate + propanoyl-CoA -> H(+) + (2R,3S)-2-methylcitrate(3-) + CoA  (cytoplasm)
   Genes: PRPC_ECOLI
2. RC8CFAE33, EC 4.2.1.79
   (2R,3S)-2-methylcitrate(3-) -> 2-methyl-cis-aconitate + H2O  (cytoplasm)
   Genes: PRPD_ECOLI

seed:Methylcitrate cycle/Propanoate to PropanoylCoA
1. RAEAEDD5B, EC 2.3.3.5, 4.1.3.31
   H2O + oxaloacetate + propanoyl-CoA -> H(+) + (2R,3S)-2-methylcitrate(3-) + CoA  (cytoplasm)
   Genes: PRPC_ECOLI
2. RC8CFAE33, EC 4.2.1.79
   (2R,3S)-2-methylcitrate(3-) -> 2-methyl-cis-aconitate + H2O  (cytoplasm)
   Genes: PRPD_ECOLI

seed:Methylcitrate cycle/PropanoylCoA to Succinate
1. RAEAEDD5B, EC 2.3.3.5, 4.1.3.31
   H2O + oxaloacetate + propanoyl-CoA -> H(+) + (2R,3S)-2-methylcitrate(3-) + CoA  (cytoplasm)
   Genes: PRPC_ECOLI
2. RC8CFAE33, EC 4.2.1.79
   (2R,3S)-2-methylcitrate(3-) -> 2-methyl-cis-aconitate + H2O  (cytoplasm)
   Genes: PRPD_ECOLI

metacyc:citrate lyase activation
1. RAEFC22A1, EC 2.4.2.52
   ATP + 3'-dephospho-CoA -> adenine + 2'-(5''-triphospho-alpha-D-ribosyl)-3'-dephospho-CoA  (cytoplasm)
   Genes: CITG_ECOLI

metacyc:malonate decarboxylase activation
1. RAEFC22A1, EC 2.4.2.52
   ATP + 3'-dephospho-CoA -> adenine + 2'-(5''-triphospho-alpha-D-ribosyl)-3'-dephospho-CoA  (cytoplasm)
   Genes: CITG_ECOLI

metacyc:phytate degradation I
1. RAF26BBB8, EC 3.1.3.25
   H2O + 1D-myo-inositol 1-phosphate -> myo-inositol + phosphate  (cytoplasm)
   Genes: SUHB_ECOLI

seed:Di-Inositol-Phosphate biosynthesis
1. RAF26BBB8, EC 3.1.3.25
   H2O + 1D-myo-inositol 1-phosphate -> myo-inositol + phosphate  (cytoplasm)
   Genes: SUHB_ECOLI

seed:Di-Inositol-Phosphate biosynthesis/Glucose6P to Inositol1P
1. RAF26BBB8, EC 3.1.3.25
   H2O + 1D-myo-inositol 1-phosphate -> myo-inositol + phosphate  (cytoplasm)
   Genes: SUHB_ECOLI

metacyc:glutathione biosynthesis
1. RD6890A99, EC 6.3.2.2
   ATP + L-cysteine + L-glutamate -> H(+) + L-gamma-glutamyl-L-cysteine + ADP + phosphate  (cytoplasm)
   Genes: GSH1_ECOLI
2. RAFB654F, EC 6.3.2.3
   glycine + ATP + L-gamma-glutamyl-L-cysteine -> H(+) + glutathione + ADP + phosphate  (cytoplasm)
   Genes: GSHB_ECOLI

metacyc:spermine and spermidine degradation I
1. RB0A71B06, EC 2.3.1.57
   spermidine + acetyl-CoA -> H(+) + CoA + N(1)-acetylspermidine  (cytoplasm)
   Genes: ATDA_ECOLI

metacyc:GDP-D-glycero-alpha-D-manno-heptose biosynthesis
1. RB0CC4454, EC 5.3.1.28
   D-sedoheptulose 7-phosphate -> D-glycero-D-manno-heptose 7-phosphate  (cytoplasm)
   Genes: GMHA_ECOLI

metacyc:D-gluconate degradation
1. RB17E351B, EC 2.7.1.12
   ATP + D-gluconate -> H(+) + 6-phospho-D-gluconate + ADP  (cytoplasm)
   Genes: GNTK_ECOLI or IDNK_ECOLI

metacyc:L-idonate degradation
1. RB17E351B, EC 2.7.1.12
   ATP + D-gluconate -> H(+) + 6-phospho-D-gluconate + ADP  (cytoplasm)
   Genes: GNTK_ECOLI or IDNK_ECOLI

metacyc:sorbitol biosynthesis II
1. RB17E351B, EC 2.7.1.12
   ATP + D-gluconate -> H(+) + 6-phospho-D-gluconate + ADP  (cytoplasm)
   Genes: GNTK_ECOLI or IDNK_ECOLI

metacyc:RXN-12200
1. RB48251FC, EC 3.6.1.15, 3.6.1.5
   H2O + CTP -> H(+) + CDP + phosphate  (cytoplasm)
   Genes: RSGA_ECOLI

metacyc:fructoselysine and psicoselysine degradation
1. RB4A0B88
   D-fructosyl-L-lysine <-> D-psicose-L-lysine  (cytoplasm)
   Genes: FRLC_ECOLI

metacyc:octaprenyl diphosphate biosynthesis
1. RB4A5D09E, EC 2.5.1.90
   (2E,6E)-farnesyl diphosphate + 5 isopentenyl diphosphate -> 5 diphosphate + all-trans-octaprenyl diphosphate  (cytoplasm)
   Genes: ISPB_ECOLI

metacyc:detoxification of reactive carbonyls in chloroplasts
1. RB50607E1, EC 1.1.1.-
   H(+) + 2-oxopropanal + NADPH -> hydroxyacetone + NADP(+)  (cytoplasm)
   Genes: DKGA_ECOLI or DKGB_ECOLI or GPR_ECOLI or YEAE_ECOLI

metacyc:methylglyoxal degradation III
1. RB50607E1, EC 1.1.1.-
   H(+) + 2-oxopropanal + NADPH -> hydroxyacetone + NADP(+)  (cytoplasm)
   Genes: DKGA_ECOLI or DKGB_ECOLI or GPR_ECOLI or YEAE_ECOLI

kegg:Styrene degradation
1. RB5E8DBD, EC 1.2.1.39, 1.2.1.5
   H2O + phenylacetaldehyde + NAD(+) -> 2 H(+) + NADH + phenylacetate  (cytoplasm)
   Genes: FEAB_ECOLI

metacyc:L-phenylalanine degradation II (anaerobic)
1. RB5E8DBD, EC 1.2.1.39, 1.2.1.5
   H2O + phenylacetaldehyde + NAD(+) -> 2 H(+) + NADH + phenylacetate  (cytoplasm)
   Genes: FEAB_ECOLI

metacyc:phenylethylamine degradation II
1. RB5E8DBD, EC 1.2.1.39, 1.2.1.5
   H2O + phenylacetaldehyde + NAD(+) -> 2 H(+) + NADH + phenylacetate  (cytoplasm)
   Genes: FEAB_ECOLI

metacyc:styrene degradation
1. RB5E8DBD, EC 1.2.1.39, 1.2.1.5
   H2O + phenylacetaldehyde + NAD(+) -> 2 H(+) + NADH + phenylacetate  (cytoplasm)
   Genes: FEAB_ECOLI

metacyc:L-galactonate degradation
1. RB5FE00DA
   L-galactonate + NAD(+) -> H(+) + NADH + D-tagaturonate  (cytoplasm)
   Genes: LGOD_ECOLI

metacyc:CMP-legionaminate biosynthesis I
1. RB731764F, EC 5.4.2.10
   D-glucosamine 6-phosphate <-> alpha-D-glucosamine 1-phosphate  (cytoplasm)
   Genes: GLMM_ECOLI

metacyc:5-aminoimidazole ribonucleotide biosynthesis I
1. RB87F9B6, EC 6.3.4.13
   H(+) + N(1)-(5-phospho-D-ribosyl)glycinamide(1-) + ADP + phosphate <-> glycine + ATP + 5-phospho-beta-D-ribosylaminium(1-)  (cytoplasm)
   Genes: PUR2_ECOLI
2. RC63EFB16, EC 2.4.2.14
   H2O + L-glutamine + 5-phospho-alpha-D-ribose 1-diphosphate -> diphosphate + L-glutamate + 5-phospho-beta-D-ribosylaminium(1-)  (cytoplasm)
   Genes: PUR1_ECOLI

seed:Aromatic amino acid degradation
1. RBA0A228C, EC 4.1.99.1
   NH4(+) + pyruvate + indole <-> H2O + L-tryptophan  (cytoplasm)
   Genes: TNAA_ECOLI

seed:Aromatic amino acid degradation/Homoprotocatechuate to Pyruvate and Succinate semialdehyde
1. RBA0A228C, EC 4.1.99.1
   NH4(+) + pyruvate + indole <-> H2O + L-tryptophan  (cytoplasm)
   Genes: TNAA_ECOLI

seed:Aromatic amino acid degradation/Phenylalanine to Tyrosine
1. RBA0A228C, EC 4.1.99.1
   NH4(+) + pyruvate + indole <-> H2O + L-tryptophan  (cytoplasm)
   Genes: TNAA_ECOLI

seed:Aromatic amino acid degradation/Tyrosine to Tyramine
1. RBA0A228C, EC 4.1.99.1
   NH4(+) + pyruvate + indole <-> H2O + L-tryptophan  (cytoplasm)
   Genes: TNAA_ECOLI

metacyc:phosphatidylcholine resynthesis via glycerophosphocholine
1. RBBC1C40B, EC 3.1.4.2, 3.1.4.46
   H2O + sn-glycerol 3-phosphocholine -> H(+) + sn-glycerol 3-phosphate + choline  (cytoplasm)
   Genes: UGPQ_ECOLI
2. REB397C31, EC 3.1.4.2, 3.1.4.46
   H2O + sn-glycerol 3-phosphocholine -> H(+) + sn-glycerol 3-phosphate + choline  (periplasmic space)
   Genes: GLPQ_ECOLI

metacyc:(3R)-linalool biosynthesis
1. RBCEFD4FC, EC 2.5.1.1
   dimethylallyl diphosphate + isopentenyl diphosphate -> (2E)-geranyl diphosphate + diphosphate  (cytoplasm)
   Genes: ISPA_ECOLI

metacyc:(3S)-linalool biosynthesis
1. RBCEFD4FC, EC 2.5.1.1
   dimethylallyl diphosphate + isopentenyl diphosphate -> (2E)-geranyl diphosphate + diphosphate  (cytoplasm)
   Genes: ISPA_ECOLI

metacyc:geranyl diphosphate biosynthesis
1. RBCEFD4FC, EC 2.5.1.1
   dimethylallyl diphosphate + isopentenyl diphosphate -> (2E)-geranyl diphosphate + diphosphate  (cytoplasm)
   Genes: ISPA_ECOLI

metacyc:ipsdienol biosynthesis
1. RBCEFD4FC, EC 2.5.1.1
   dimethylallyl diphosphate + isopentenyl diphosphate -> (2E)-geranyl diphosphate + diphosphate  (cytoplasm)
   Genes: ISPA_ECOLI

metacyc:linalool biosynthesis I
1. RBCEFD4FC, EC 2.5.1.1
   dimethylallyl diphosphate + isopentenyl diphosphate -> (2E)-geranyl diphosphate + diphosphate  (cytoplasm)
   Genes: ISPA_ECOLI

metacyc:viridicatumtoxin biosynthesis
1. RBCEFD4FC, EC 2.5.1.1
   dimethylallyl diphosphate + isopentenyl diphosphate -> (2E)-geranyl diphosphate + diphosphate  (cytoplasm)
   Genes: ISPA_ECOLI

Cofactor and Prosthetic Group Metabolism
1. RBE8DDC5F, EC 1.11.1.15, 1.11.1.16
   H(+) + H2O2 + thioredoxin -> thioredoxin disulfide + 2 H2O  (cytoplasm)
   Genes: (BCP_ECOLI and THIO2_ECOLI) or (BCP_ECOLI and THIO_ECOLI)

metacyc:sulfate activation for sulfonation
1. RBECD7378, EC 2.7.1.25
   adenosine 5'-phosphosulfate + ATP -> H(+) + 3'-phosphoadenylyl sulfate + ADP  (cytoplasm)
   Genes: CYSC_ECOLI

metacyc:L-ascorbate degradation IV
1. RC112E1C, EC 1.1.1.264, 1.1.1.366
   L-idonate + NAD(+) <-> H(+) + NADH + 5-dehydro-D-gluconate  (cytoplasm)
   Genes: IDND_ECOLI

metacyc:1,3-propanediol biosynthesis (engineered)
1. RC21A0F47, EC 3.1.3.2, 3.1.3.21, 3.1.3.25, 3.1.3.29
   H2O + sn-glycerol 3-phosphate -> glycerol + phosphate  (cytoplasm)
   Genes: SUPH_ECOLI

Pentose phosphate pathway
1. RD224EF31, EC 5.3.1.6
   D-ribulose 5-phosphate <-> alpha-D-ribose 5-phosphate  (cytoplasm)
   Genes: RPIA_ECOLI or RPIB_ECOLI
2. RC23D3212, EC 2.2.1.1
   alpha-D-ribose 5-phosphate + D-xylulose 5-phosphate <-> D-sedoheptulose 7-phosphate + D-glyceraldehyde 3-phosphate  (cytoplasm)
   Genes: TKT1_ECOLI or TKT2_ECOLI

metacyc:nitrate reduction I (denitrification)
1. RC5196C28
   nitrite [cytoplasm] + nitrate [periplasmic space] -> nitrite [periplasmic space] + nitrate [cytoplasm]
   Genes: NARK_ECOLI or NARU_ECOLI

metacyc:nitrate reduction VII (denitrification)
1. RC5196C28
   nitrite [cytoplasm] + nitrate [periplasmic space] -> nitrite [periplasmic space] + nitrate [cytoplasm]
   Genes: NARK_ECOLI or NARU_ECOLI

metacyc:cob(II)yrinate a,c-diamide biosynthesis I (early cobalt insertion)
1. RC5502FE5, EC 1.3.1.76
   precorrin-2 + NAD(+) -> 2 H(+) + NADH + sirohydrochlorin  (cytoplasm)
   Genes: CYSG_ECOLI

metacyc:N-acetylneuraminate and N-acetylmannosamine degradation II
1. RC5858B43, EC 4.1.3.3
   N-acetylneuraminate -> pyruvate + N-acetyl-D-mannosamine  (cytoplasm)
   Genes: NANA_ECOLI

metacyc:caffeine degradation III (bacteria, via demethylation)
1. RC632F7CC, EC 1.17.1.4
   xanthine + H2O + NAD(+) -> H(+) + NADH + urate  (cytoplasm)
   Genes: XDHA_ECOLI and XDHB_ECOLI and XDHC_ECOLI

metacyc:theophylline degradation
1. RC632F7CC, EC 1.17.1.4
   xanthine + H2O + NAD(+) -> H(+) + NADH + urate  (cytoplasm)
   Genes: XDHA_ECOLI and XDHB_ECOLI and XDHC_ECOLI

Purine metabolism
1. RC71DE0B5
   H(+) [periplasmic space] + allantoin [periplasmic space] <-> H(+) [cytoplasm] + allantoin [cytoplasm]
   Genes: ALLP_ECOLI

kegg:Tropane, piperidine and pyridine alkaloid biosynthesis
1. RC856C6A, EC 4.1.1.18
   H(+) + L-lysine -> CO2 + cadaverine  (cytoplasm)
   Genes: DCLZ_ECOLI or LDCI_ECOLI

metacyc:L-lysine degradation I
1. RC856C6A, EC 4.1.1.18
   H(+) + L-lysine -> CO2 + cadaverine  (cytoplasm)
   Genes: DCLZ_ECOLI or LDCI_ECOLI

metacyc:L-lysine degradation X
1. RC856C6A, EC 4.1.1.18
   H(+) + L-lysine -> CO2 + cadaverine  (cytoplasm)
   Genes: DCLZ_ECOLI or LDCI_ECOLI

metacyc:aminopropylcadaverine biosynthesis
1. RC856C6A, EC 4.1.1.18
   H(+) + L-lysine -> CO2 + cadaverine  (cytoplasm)
   Genes: DCLZ_ECOLI or LDCI_ECOLI

metacyc:bisucaberin biosynthesis
1. RC856C6A, EC 4.1.1.18
   H(+) + L-lysine -> CO2 + cadaverine  (cytoplasm)
   Genes: DCLZ_ECOLI or LDCI_ECOLI

metacyc:desferrioxamine B biosynthesis
1. RC856C6A, EC 4.1.1.18
   H(+) + L-lysine -> CO2 + cadaverine  (cytoplasm)
   Genes: DCLZ_ECOLI or LDCI_ECOLI

metacyc:desferrioxamine E biosynthesis
1. RC856C6A, EC 4.1.1.18
   H(+) + L-lysine -> CO2 + cadaverine  (cytoplasm)
   Genes: DCLZ_ECOLI or LDCI_ECOLI

metacyc:lupanine biosynthesis
1. RC856C6A, EC 4.1.1.18
   H(+) + L-lysine -> CO2 + cadaverine  (cytoplasm)
   Genes: DCLZ_ECOLI or LDCI_ECOLI

seed:Lysine degradation
1. RC856C6A, EC 4.1.1.18
   H(+) + L-lysine -> CO2 + cadaverine  (cytoplasm)
   Genes: DCLZ_ECOLI or LDCI_ECOLI

seed:Lysine degradation/Aminopentanoate to Glutarate
1. RC856C6A, EC 4.1.1.18
   H(+) + L-lysine -> CO2 + cadaverine  (cytoplasm)
   Genes: DCLZ_ECOLI or LDCI_ECOLI

seed:Lysine degradation/Lysine to Aminoadipate
1. RC856C6A, EC 4.1.1.18
   H(+) + L-lysine -> CO2 + cadaverine  (cytoplasm)
   Genes: DCLZ_ECOLI or LDCI_ECOLI

seed:Lysine degradation/Lysine to Aminopentanoate
1. RC856C6A, EC 4.1.1.18
   H(+) + L-lysine -> CO2 + cadaverine  (cytoplasm)
   Genes: DCLZ_ECOLI or LDCI_ECOLI

metacyc:adenine and adenosine salvage VI
1. RCA3AEEE9, EC 2.7.1.20, 2.7.1.74
   adenosine + ATP -> H(+) + AMP + ADP  (cytoplasm)
   Genes: KAD_ECOLI

metacyc:2.6.1.82-RXN
1. RCAF4B249, EC 2.6.1.29, 2.6.1.82
   putrescine + 2-oxoglutarate -> 4-aminobutanal + L-glutamate  (cytoplasm)
   Genes: PAT_ECOLI

metacyc:NAD biosynthesis III
1. RCB21E906, EC 2.7.7.1, 2.7.7.18
   H(+) + ATP + beta-nicotinamide D-ribonucleotide -> diphosphate + NAD(+)  (cytoplasm)
   Genes: NADD_ECOLI or NADR_ECOLI

metacyc:NAD salvage pathway IV
1. RCB21E906, EC 2.7.7.1, 2.7.7.18
   H(+) + ATP + beta-nicotinamide D-ribonucleotide -> diphosphate + NAD(+)  (cytoplasm)
   Genes: NADD_ECOLI or NADR_ECOLI

metacyc:RXN-14047
1. RCB2584A5, EC 4.2.1.3
   citrate <-> H2O + cis-aconitate  (cytoplasm)
   Genes: ACNA_ECOLI or ACNB_ECOLI

metacyc:itaconate biosynthesis
1. RFA5C4F15, EC 2.3.3.1, 2.3.3.16, 2.3.3.3
   H2O + acetyl-CoA + oxaloacetate -> H(+) + CoA + citrate  (cytoplasm)
   Genes: CISY_ECOLI
2. RCB2584A5, EC 4.2.1.3
   citrate <-> H2O + cis-aconitate  (cytoplasm)
   Genes: ACNA_ECOLI or ACNB_ECOLI

metacyc:RXN-13163
1. RCB2E3D7A, EC 4.2.1.33
   2-isopropylmaleate + H2O <-> (2R,3S)-3-isopropylmalate  (cytoplasm)
   Genes: LEUC_ECOLI and LEUD_ECOLI

metacyc:aminomethylphosphonate degradation
1. RCB51EE07, EC 2.4.2.7, 2.4.2.8
   adenine + 5-phospho-alpha-D-ribose 1-diphosphate -> diphosphate + AMP  (cytoplasm)
   Genes: APT_ECOLI
2. RE97914BB, EC 3.6.1.1
   diphosphate + H2O -> H(+) + 2 phosphate  (cytoplasm)
   Genes: IPYR_ECOLI or PPX_ECOLI or SURE_ECOLI

metacyc:glyphosate degradation III
1. RCB51EE07, EC 2.4.2.7, 2.4.2.8
   adenine + 5-phospho-alpha-D-ribose 1-diphosphate -> diphosphate + AMP  (cytoplasm)
   Genes: APT_ECOLI
2. RE97914BB, EC 3.6.1.1
   diphosphate + H2O -> H(+) + 2 phosphate  (cytoplasm)
   Genes: IPYR_ECOLI or PPX_ECOLI or SURE_ECOLI

metacyc:4-aminobutanoate degradation IV
1. RCD50B273, EC 1.2.1.16, 1.2.1.24
   succinate semialdehyde + H2O + NAD(+) -> 2 H(+) + NADH + succinate  (cytoplasm)

metacyc:UDP-N-acetyl-D-galactosamine biosynthesis II
1. RCEB7D709, EC 2.7.7.23
   H(+) + UTP + N-acetyl-alpha-D-glucosamine 1-phosphate -> diphosphate + UDP-N-acetyl-alpha-D-glucosamine  (cytoplasm)
   Genes: GLMU_ECOLI

metacyc:UDP-N-acetyl-D-glucosamine biosynthesis II
1. RCEB7D709, EC 2.7.7.23
   H(+) + UTP + N-acetyl-alpha-D-glucosamine 1-phosphate -> diphosphate + UDP-N-acetyl-alpha-D-glucosamine  (cytoplasm)
   Genes: GLMU_ECOLI

metacyc:propanoyl CoA degradation I
1. RD0011019, EC 5.4.99.2
   succinyl-CoA -> (R)-methylmalonyl-CoA  (cytoplasm)
   Genes: SCPA_ECOLI
2. REA0C78B9, EC 5.1.99.1
   (R)-methylmalonyl-CoA <-> (S)-methylmalonyl-CoA  (cytoplasm)

kegg:Selenocompound metabolism
1. RF8CB769B, EC 2.7.9.3
   H2O + ATP + hydrogenselenide -> 2 H(+) + selenophosphate + AMP + phosphate  (cytoplasm)
   Genes: SELD_ECOLI
2. RD3C72210, EC 2.9.1.1
   selenophosphate + Ser-tRNA(Sec) polyanion -> H(+) + phosphate + L-Selenocysteinyl-tRNA(Sec)  (cytoplasm)
   Genes: SELA_ECOLI

metacyc:D-arabitol degradation
1. RD4008875, EC 2.7.1.17
   ATP + D-xylulose -> H(+) + D-xylulose 5-phosphate + ADP  (cytoplasm)
   Genes: ARAB_ECOLI or XYLB_ECOLI

metacyc:xylitol degradation
1. RD4008875, EC 2.7.1.17
   ATP + D-xylulose -> H(+) + D-xylulose 5-phosphate + ADP  (cytoplasm)
   Genes: ARAB_ECOLI or XYLB_ECOLI

metacyc:xylose degradation I
1. RD4008875, EC 2.7.1.17
   ATP + D-xylulose -> H(+) + D-xylulose 5-phosphate + ADP  (cytoplasm)
   Genes: ARAB_ECOLI or XYLB_ECOLI

seed:Ribitol, Xylitol, Arabitol, Mannitol and Sorbitol utilization
1. RD4008875, EC 2.7.1.17
   ATP + D-xylulose -> H(+) + D-xylulose 5-phosphate + ADP  (cytoplasm)
   Genes: ARAB_ECOLI or XYLB_ECOLI
2. RE4D713D9, EC 2.7.1.1, 2.7.1.2, 2.7.1.4
   keto-D-fructose + ATP -> H(+) + D-fructose 6-phosphate + ADP  (cytoplasm)
   Genes: MAK_ECOLI

seed:Ribitol, Xylitol, Arabitol, Mannitol and Sorbitol utilization/Arabitol to Xylulose5P
1. RD4008875, EC 2.7.1.17
   ATP + D-xylulose -> H(+) + D-xylulose 5-phosphate + ADP  (cytoplasm)
   Genes: ARAB_ECOLI or XYLB_ECOLI
2. RE4D713D9, EC 2.7.1.1, 2.7.1.2, 2.7.1.4
   keto-D-fructose + ATP -> H(+) + D-fructose 6-phosphate + ADP  (cytoplasm)
   Genes: MAK_ECOLI

seed:Ribitol, Xylitol, Arabitol, Mannitol and Sorbitol utilization/Mannitol to Fructose6P
1. RD4008875, EC 2.7.1.17
   ATP + D-xylulose -> H(+) + D-xylulose 5-phosphate + ADP  (cytoplasm)
   Genes: ARAB_ECOLI or XYLB_ECOLI
2. RE4D713D9, EC 2.7.1.1, 2.7.1.2, 2.7.1.4
   keto-D-fructose + ATP -> H(+) + D-fructose 6-phosphate + ADP  (cytoplasm)
   Genes: MAK_ECOLI

seed:Ribitol, Xylitol, Arabitol, Mannitol and Sorbitol utilization/Ribitol to Ribulose5P
1. RD4008875, EC 2.7.1.17
   ATP + D-xylulose -> H(+) + D-xylulose 5-phosphate + ADP  (cytoplasm)
   Genes: ARAB_ECOLI or XYLB_ECOLI
2. RE4D713D9, EC 2.7.1.1, 2.7.1.2, 2.7.1.4
   keto-D-fructose + ATP -> H(+) + D-fructose 6-phosphate + ADP  (cytoplasm)
   Genes: MAK_ECOLI

seed:Ribitol, Xylitol, Arabitol, Mannitol and Sorbitol utilization/Sorbitol to Fructose6P
1. RD4008875, EC 2.7.1.17
   ATP + D-xylulose -> H(+) + D-xylulose 5-phosphate + ADP  (cytoplasm)
   Genes: ARAB_ECOLI or XYLB_ECOLI
2. RE4D713D9, EC 2.7.1.1, 2.7.1.2, 2.7.1.4
   keto-D-fructose + ATP -> H(+) + D-fructose 6-phosphate + ADP  (cytoplasm)
   Genes: MAK_ECOLI

seed:Ribitol, Xylitol, Arabitol, Mannitol and Sorbitol utilization/Xylitol to Xylulose5P
1. RD4008875, EC 2.7.1.17
   ATP + D-xylulose -> H(+) + D-xylulose 5-phosphate + ADP  (cytoplasm)
   Genes: ARAB_ECOLI or XYLB_ECOLI
2. RE4D713D9, EC 2.7.1.1, 2.7.1.2, 2.7.1.4
   keto-D-fructose + ATP -> H(+) + D-fructose 6-phosphate + ADP  (cytoplasm)
   Genes: MAK_ECOLI

seed:Xylose utilization
1. RD4008875, EC 2.7.1.17
   ATP + D-xylulose -> H(+) + D-xylulose 5-phosphate + ADP  (cytoplasm)
   Genes: ARAB_ECOLI or XYLB_ECOLI

seed:Xylose utilization/Xylose to Xylulose5P
1. RD4008875, EC 2.7.1.17
   ATP + D-xylulose -> H(+) + D-xylulose 5-phosphate + ADP  (cytoplasm)
   Genes: ARAB_ECOLI or XYLB_ECOLI

metacyc:D-arabinose degradation I
1. RD4C00AA8, EC 1.2.1.21
   H2O + glycolaldehyde + NAD(+) -> 2 H(+) + NADH + glycolate  (cytoplasm)
   Genes: ALDA_ECOLI

metacyc:ethylene glycol degradation
1. RD4C00AA8, EC 1.2.1.21
   H2O + glycolaldehyde + NAD(+) -> 2 H(+) + NADH + glycolate  (cytoplasm)
   Genes: ALDA_ECOLI

metacyc:thioredoxin pathway
1. RD4FECEA7, EC 1.6.4.5, 1.8.1.9
   thioredoxin disulfide + NADPH -> NADP(+) + thioredoxin  (cytoplasm)
   Genes: (THIO2_ECOLI and TRXB_ECOLI) or (THIO_ECOLI and TRXB_ECOLI)

seed:Thioredoxin-disulfide reductase
1. RD4FECEA7, EC 1.6.4.5, 1.8.1.9
   thioredoxin disulfide + NADPH -> NADP(+) + thioredoxin  (cytoplasm)
   Genes: (THIO2_ECOLI and TRXB_ECOLI) or (THIO_ECOLI and TRXB_ECOLI)

seed:Thioredoxin-disulfide reductase/Thioredoxin Reduction
1. RD4FECEA7, EC 1.6.4.5, 1.8.1.9
   thioredoxin disulfide + NADPH -> NADP(+) + thioredoxin  (cytoplasm)
   Genes: (THIO2_ECOLI and TRXB_ECOLI) or (THIO_ECOLI and TRXB_ECOLI)

metacyc:creatinine degradation I
1. RD6795C13, EC 1.5.3.1
   H2O + sarcosine + O2 -> H2O2 + glycine + formaldehyde  (cytoplasm)
   Genes: MTOX_ECOLI

metacyc:creatinine degradation II
1. RD6795C13, EC 1.5.3.1
   H2O + sarcosine + O2 -> H2O2 + glycine + formaldehyde  (cytoplasm)
   Genes: MTOX_ECOLI

metacyc:glycine betaine degradation I
1. RD6795C13, EC 1.5.3.1
   H2O + sarcosine + O2 -> H2O2 + glycine + formaldehyde  (cytoplasm)
   Genes: MTOX_ECOLI

metacyc:ergothioneine biosynthesis I (bacteria)
1. RD6890A99, EC 6.3.2.2
   ATP + L-cysteine + L-glutamate -> H(+) + L-gamma-glutamyl-L-cysteine + ADP + phosphate  (cytoplasm)
   Genes: GSH1_ECOLI

metacyc:homoglutathione biosynthesis
1. RD6890A99, EC 6.3.2.2
   ATP + L-cysteine + L-glutamate -> H(+) + L-gamma-glutamyl-L-cysteine + ADP + phosphate  (cytoplasm)
   Genes: GSH1_ECOLI

metacyc:D-galactose degradation I (Leloir pathway)
1. RD89C7DEE, EC 5.1.3.3
   beta-D-galactose -> alpha-D-galactose  (periplasmic space)
   Genes: GALM_ECOLI
2. RFD0BABE2, EC 2.7.1.6
   H(+) + alpha-D-galactose 1-phosphate + ADP <-> ATP + alpha-D-galactose  (cytoplasm)
   Genes: GAL1_ECOLI or WCAK_ECOLI

metacyc:D-galactose degradation V (Leloir pathway)
1. RD89C7DEE, EC 5.1.3.3
   beta-D-galactose -> alpha-D-galactose  (periplasmic space)
   Genes: GALM_ECOLI
2. RFD0BABE2, EC 2.7.1.6
   H(+) + alpha-D-galactose 1-phosphate + ADP <-> ATP + alpha-D-galactose  (cytoplasm)
   Genes: GAL1_ECOLI or WCAK_ECOLI

metacyc:vancomycin resistance II
1. RDA9A4C78, EC 3.4.13.22
   H2O + D-alanyl-D-alanine -> 2 D-alanine  (cytoplasm)
   Genes: DDPX_ECOLI

metacyc:pyrimidine deoxyribonucleosides degradation
1. RDAE77DD2, EC 3.5.4.5
   H(+) + H2O + 2'-deoxycytidine -> NH4(+) + 2'-deoxyuridine  (cytoplasm)
   Genes: CDD_ECOLI

metacyc:all trans undecaprenyl diphosphate biosynthesis
1. RDE8A2D73, EC 2.5.1.31
   (2E,6E)-farnesyl diphosphate + 8 isopentenyl diphosphate -> 8 diphosphate + all-trans-undecaprenyl diphosphate  (cytoplasm)
   Genes: UPPS_ECOLI

seed:Mannitol Utilization
1. RDE95D263, EC 1.1.1.17
   H(+) + NADH + D-fructose 6-phosphate <-> NAD(+) + D-mannitol 1-phosphate  (cytoplasm)
   Genes: MTLD_ECOLI

seed:Mannitol Utilization/Mannitol1P to Fructose6P
1. RDE95D263, EC 1.1.1.17
   H(+) + NADH + D-fructose 6-phosphate <-> NAD(+) + D-mannitol 1-phosphate  (cytoplasm)
   Genes: MTLD_ECOLI

tRNA charging
1. RDF8A7C47, EC 2.1.2.9
   (6S)-10-formyltetrahydrofolate + L-Methionyl-tRNA -> H(+) + (6S)-5,6,7,8-tetrahydrofolate + fMet-tRNA(fMet)  (cytoplasm)
   Genes: FMT_ECOLI

metacyc:Lipid A-core biosynthesis
1. RE0A4E2DC
   heptosyl-(Kdo)2-lipid A + ADP-L-glycero-beta-D-manno-heptose -> H(+) + (heptosyl)2-(Kdo)2-lipid A + ADP  (cytoplasm)
   Genes: RFAF_ECOLI

metacyc:D-galactarate degradation II
1. RE115511D, EC 4.2.1.42
   galactarate -> H2O + 5-dehydro-4-deoxy-D-glucarate  (cytoplasm)
   Genes: GARD_ECOLI

metacyc:superpathway of glycolysis, pyruvate dehydrogenase, TCA, and glyoxylate bypass
1. RE3ABD960, EC 1.2.1.51, 1.2.4.1, 1.8.1.4, 2.3.1.12
   CoA + pyruvate + NAD(+) -> NADH + CO2 + acetyl-CoA  (cytoplasm)
   Genes: DLDH_ECOLI and ODP1_ECOLI and ODP2_ECOLI

metacyc:L-threonine biosynthesis
1. RE3CAD578, EC 2.7.1.39
   ATP + L-homoserine -> H(+) + O-phosphonato-L-homoserine(2-) + ADP  (cytoplasm)
   Genes: KHSE_ECOLI
2. RF3AD9ECA, EC 4.2.3.1
   O-phosphonato-L-homoserine(2-) + H2O -> L-threonine + phosphate  (cytoplasm)
   Genes: THRC_ECOLI

metacyc:D-glucarate degradation II
1. RE4767C03, EC 4.2.1.40
   D-glucarate -> H2O + 5-dehydro-4-deoxy-D-glucarate  (cytoplasm)
   Genes: GUDD_ECOLI or GUDX_ECOLI

metacyc:2-O-alpha-mannosyl-D-glycerate degradation
1. RE5F8030E, EC 2.7.1.165, 2.7.1.31
   D-glycerate + ATP -> H(+) + 2-phospho-D-glycerate + ADP  (cytoplasm)
   Genes: GLXK1_ECOLI

metacyc:L-phenylalanine biosynthesis I
1. RE7186160, EC 5.4.99.5
   chorismate -> prephenate  (cytoplasm)
   Genes: PHEA_ECOLI or TYRA_ECOLI

metacyc:L-phenylalanine biosynthesis II
1. RE7186160, EC 5.4.99.5
   chorismate -> prephenate  (cytoplasm)
   Genes: PHEA_ECOLI or TYRA_ECOLI

metacyc:L-tyrosine biosynthesis II
1. RE7186160, EC 5.4.99.5
   chorismate -> prephenate  (cytoplasm)
   Genes: PHEA_ECOLI or TYRA_ECOLI

metacyc:L-tyrosine biosynthesis III
1. RE7186160, EC 5.4.99.5
   chorismate -> prephenate  (cytoplasm)
   Genes: PHEA_ECOLI or TYRA_ECOLI

metacyc:bacilysin biosynthesis
1. RE7186160, EC 5.4.99.5
   chorismate -> prephenate  (cytoplasm)
   Genes: PHEA_ECOLI or TYRA_ECOLI

metacyc:salinosporamide A biosynthesis
1. RE7186160, EC 5.4.99.5
   chorismate -> prephenate  (cytoplasm)
   Genes: PHEA_ECOLI or TYRA_ECOLI

metacyc:pyrimidine nucleobases salvage I
1. RE96CC037, EC 2.4.2.9
   uracil + 5-phospho-alpha-D-ribose 1-diphosphate -> diphosphate + UMP  (cytoplasm)
   Genes: UPP_ECOLI

metacyc:sulfoacetaldehyde degradation I
1. REA1C9317, EC 2.3.1.8
   CoA + acetyl phosphate <-> acetyl-CoA + phosphate  (cytoplasm)
   Genes: EUTD_ECOLI or PTA_ECOLI

metacyc:sulfolactate degradation II
1. REA1C9317, EC 2.3.1.8
   CoA + acetyl phosphate <-> acetyl-CoA + phosphate  (cytoplasm)
   Genes: EUTD_ECOLI or PTA_ECOLI

metacyc:salidroside biosynthesis
1. REA2161C6, EC 1.4.3.21, 1.4.3.22, 1.4.3.4, 1.4.9.2, 1.4.99.4
   H2O + O2 + tyramine -> NH4(+) + H2O2 + (4-hydroxyphenyl)acetaldehyde  (periplasmic space)
   Genes: AMO_ECOLI

seed:Aromatic Amin Catabolism
1. REA2161C6, EC 1.4.3.21, 1.4.3.22, 1.4.3.4, 1.4.9.2, 1.4.99.4
   H2O + O2 + tyramine -> NH4(+) + H2O2 + (4-hydroxyphenyl)acetaldehyde  (periplasmic space)
   Genes: AMO_ECOLI

seed:Aromatic Amin Catabolism/Octopamine to Homoprotocatechuate
1. REA2161C6, EC 1.4.3.21, 1.4.3.22, 1.4.3.4, 1.4.9.2, 1.4.99.4
   H2O + O2 + tyramine -> NH4(+) + H2O2 + (4-hydroxyphenyl)acetaldehyde  (periplasmic space)
   Genes: AMO_ECOLI

seed:Aromatic Amin Catabolism/Tyramine to Homoprotocatechuate
1. REA2161C6, EC 1.4.3.21, 1.4.3.22, 1.4.3.4, 1.4.9.2, 1.4.99.4
   H2O + O2 + tyramine -> NH4(+) + H2O2 + (4-hydroxyphenyl)acetaldehyde  (periplasmic space)
   Genes: AMO_ECOLI

NO3 transport
1. REA62D1BE
   nitrate [periplasmic space] <-> nitrate [extracellular region]
   Genes: OMPC_ECOLI or OMPF_ECOLI or OMPN_ECOLI or PHOE_ECOLI

metacyc:2-heptyl-3-hydroxy-4(1H)-quinolone biosynthesis
1. REB98E4CB, EC 4.1.3.27
   chorismate + L-glutamine -> H(+) + anthranilate + pyruvate + L-glutamate  (cytoplasm)
   Genes: TRPE_ECOLI and TRPGD_ECOLI

metacyc:4-hydroxy-2(1H)-quinolone biosynthesis
1. REB98E4CB, EC 4.1.3.27
   chorismate + L-glutamine -> H(+) + anthranilate + pyruvate + L-glutamate  (cytoplasm)
   Genes: TRPE_ECOLI and TRPGD_ECOLI

metacyc:acridone alkaloid biosynthesis
1. REB98E4CB, EC 4.1.3.27
   chorismate + L-glutamine -> H(+) + anthranilate + pyruvate + L-glutamate  (cytoplasm)
   Genes: TRPE_ECOLI and TRPGD_ECOLI

metacyc:CMP-N-acetylneuraminate biosynthesis I (eukaryotes)
1. REDB7BA55, EC 2.7.1.60
   N-acetyl-D-mannosamine + ATP -> H(+) + N-acetyl-D-mannosamine 6-phosphate(2-) + ADP  (cytoplasm)
   Genes: NANK_ECOLI

metacyc:biotin biosynthesis from 8-amino-7-oxononanoate II
1. REE0758A9, EC 6.3.3.3
   7,8-diaminononanoate + CO2 + ATP -> 3 H(+) + dethiobiotin + ADP + phosphate  (cytoplasm)
   Genes: BIOD1_ECOLI

metacyc:fatty acid biosynthesis (plant mitochondria)
1. REE674EE6, EC 2.3.1.-, 2.3.1.0, 2.3.1.39, 2.3.1.85, 2.3.1.86
   CoA + carboxyacetyl-[acyl-carrier protein] <-> malonyl-CoA + holo-[acyl-carrier protein]  (cytoplasm)
   Genes: ACP_ECOLI and FABD_ECOLI

metacyc:pyrimidine ribonucleosides salvage II
1. RFD334FED, EC 3.5.4.5
   H(+) + H2O + cytidine -> NH4(+) + uridine  (cytoplasm)
   Genes: CDD_ECOLI
2. REE8C2F97, EC 3.2.2.3
   H2O + uridine -> uracil + D-ribose  (cytoplasm)
   Genes: RIHA_ECOLI or RIHB_ECOLI or RIHC_ECOLI

metacyc:methylgallate degradation
1. RF07C7ED, EC 1.1.1.38, 1.1.1.40, 4.1.1.3
   H(+) + oxaloacetate -> CO2 + pyruvate  (cytoplasm)
   Genes: ALKH_ECOLI

metacyc:protocatechuate degradation I (meta-cleavage pathway)
1. RF07C7ED, EC 1.1.1.38, 1.1.1.40, 4.1.1.3
   H(+) + oxaloacetate -> CO2 + pyruvate  (cytoplasm)
   Genes: ALKH_ECOLI

metacyc:syringate degradation
1. RF07C7ED, EC 1.1.1.38, 1.1.1.40, 4.1.1.3
   H(+) + oxaloacetate -> CO2 + pyruvate  (cytoplasm)
   Genes: ALKH_ECOLI

metacyc:S-methyl-5-thio-alpha-D-ribose 1-phosphate degradation II
1. RF3F26333, EC 5.3.1.23
   S-methyl-5-thio-alpha-D-ribose 1-phosphate <-> S-methyl-5-thio-D-ribulose 1-phosphate  (cytoplasm)

Histidine metabolism
1. RF506038C, EC 2.7.6.1
   alpha-D-ribose 5-phosphate + ATP <-> H(+) + AMP + 5-phospho-alpha-D-ribose 1-diphosphate  (cytoplasm)
   Genes: KPRS_ECOLI

Transport of unknown mechanism
1. RF6EE29AA
   succinate [periplasmic space] <-> succinate [extracellular region]
   Genes: OMPC_ECOLI or OMPF_ECOLI or OMPN_ECOLI or PHOE_ECOLI

metacyc:glutathionylspermidine biosynthesis
1. RF75D315D, EC 6.3.1.8, 6.3.1.9
   spermidine + ATP + glutathione -> H(+) + glutathionylspermidine + ADP + phosphate  (cytoplasm)
   Genes: GSP_ECOLI

metacyc:L-selenocysteine biosynthesis I (bacteria)
1. RF8CB769B, EC 2.7.9.3
   H2O + ATP + hydrogenselenide -> 2 H(+) + selenophosphate + AMP + phosphate  (cytoplasm)
   Genes: SELD_ECOLI

metacyc:L-selenocysteine biosynthesis II (archaea and eukaryotes)
1. RF8CB769B, EC 2.7.9.3
   H2O + ATP + hydrogenselenide -> 2 H(+) + selenophosphate + AMP + phosphate  (cytoplasm)
   Genes: SELD_ECOLI

metacyc:glycerol degradation II
1. RF8D2DD68, EC 1.1.1.6
   NAD(+) + glycerol -> H(+) + NADH + dihydroxyacetone  (cytoplasm)
   Genes: GLDA_ECOLI

seed:Respiratory dehydrogenases 1
1. RF8D2DD68, EC 1.1.1.6
   NAD(+) + glycerol -> H(+) + NADH + dihydroxyacetone  (cytoplasm)
   Genes: GLDA_ECOLI

seed:Respiratory dehydrogenases 1/NADH ubiquinone oxidation
1. RF8D2DD68, EC 1.1.1.6
   NAD(+) + glycerol -> H(+) + NADH + dihydroxyacetone  (cytoplasm)
   Genes: GLDA_ECOLI

metacyc:type IV lipoteichoic acid biosynthesis (S. pneumoniae)
1. RF9008590
   choline [periplasmic space] <-> choline [extracellular region]
   Genes: OMPC_ECOLI or OMPF_ECOLI or OMPN_ECOLI or PHOE_ECOLI

metacyc:UDP-alpha-D-glucuronate biosynthesis (from UDP-glucose)
1. RF9FACACB, EC 1.1.1.22
   H2O + UDP-alpha-D-glucose + 2 NAD(+) -> 3 H(+) + 2 NADH + UDP-alpha-D-glucuronate  (cytoplasm)
   Genes: UDG_ECOLI

metacyc:teichuronic acid biosynthesis (B. subtilis 168)
1. RF9FACACB, EC 1.1.1.22
   H2O + UDP-alpha-D-glucose + 2 NAD(+) -> 3 H(+) + 2 NADH + UDP-alpha-D-glucuronate  (cytoplasm)
   Genes: UDG_ECOLI

metacyc:D-malate degradation
1. RFA5D9229, EC 1.1.1.83
   (R)-malate + NAD(+) -> NADH + CO2 + pyruvate  (cytoplasm)
   Genes: DMLA_ECOLI

metacyc:L-lactaldehyde degradation (anaerobic)
1. RFB06A543, EC 1.1.1.77
   (S)-propane-1,2-diol + NAD(+) <-> H(+) + NADH + (S)-lactaldehyde  (cytoplasm)
   Genes: FUCO_ECOLI

metacyc:methanol oxidation to formaldehyde IV
1. RFB293AAE, EC 1.11.1.21, 1.11.1.6
   2 H2O2 -> 2 H2O + O2  (cytoplasm)
   Genes: CATE_ECOLI or KATG_ECOLI Closed in the default model.

metacyc:pyrimidine ribonucleosides degradation
1. RFB2F9386, EC 2.4.2.2, 2.4.2.3
   uracil + alpha-D-ribose 1-phosphate <-> uridine + phosphate  (cytoplasm)
   Genes: UDP_ECOLI
2. RFD334FED, EC 3.5.4.5
   H(+) + H2O + cytidine -> NH4(+) + uridine  (cytoplasm)
   Genes: CDD_ECOLI

metacyc:D-galactose degradation III
1. RFD0BABE2, EC 2.7.1.6
   H(+) + alpha-D-galactose 1-phosphate + ADP <-> ATP + alpha-D-galactose  (cytoplasm)
   Genes: GAL1_ECOLI or WCAK_ECOLI

metacyc:stachyose degradation
1. RFD0BABE2, EC 2.7.1.6
   H(+) + alpha-D-galactose 1-phosphate + ADP <-> ATP + alpha-D-galactose  (cytoplasm)
   Genes: GAL1_ECOLI or WCAK_ECOLI

metacyc:pyrimidine ribonucleosides salvage I
1. RFD334FED, EC 3.5.4.5
   H(+) + H2O + cytidine -> NH4(+) + uridine  (cytoplasm)
   Genes: CDD_ECOLI

metacyc:L-lactaldehyde degradation (aerobic)
1. RFF94E201, EC 1.2.1.22
   H2O + (S)-lactaldehyde + NAD(+) -> 2 H(+) + NADH + (S)-lactate  (cytoplasm)
   Genes: ALDA_ECOLI

metacyc:L-rhamnose degradation II
1. RFF94E201, EC 1.2.1.22
   H2O + (S)-lactaldehyde + NAD(+) -> 2 H(+) + NADH + (S)-lactate  (cytoplasm)
   Genes: ALDA_ECOLI

metacyc:methylglyoxal degradation V
1. RFF94E201, EC 1.2.1.22
   H2O + (S)-lactaldehyde + NAD(+) -> 2 H(+) + NADH + (S)-lactate  (cytoplasm)
   Genes: ALDA_ECOLI